AGORA2 Staphylococcus aureus HI049B: Glycolysis/gluconeogenesis
Organism: Staphylococcus aureus HI049B
33 reactions and 33 genes.

- Water + Salicin 6-phosphate -> 2-(Hydroxymethyl)phenol + D-Glucose 6-phosphate in the cytosol. 6-phospho-beta-glucosidase (EC 3.2.1.86), encoded by SUW_RS16505.
- D-Glucose 6-phosphate <-> beta-D-glucose 6-phosphate in the cytosol. alpha-D-Glucose 6-phosphate ketol-isomerase (EC 5.3.1.9), encoded by SUW_RS06145.
- beta-D-glucose 6-phosphate <-> D-Fructose 6-phosphate in the cytosol. beta-D-Glucose 6-phosphate ketol-isomerase (EC 5.3.1.9), encoded by SUW_RS06145.
- ATP + D-Fructose 6-phosphate -> ADP + D-Fructose 1,6-bisphosphate + proton in the cytosol. Phosphofructokinase (EC 2.7.1.11), encoded by 1156996.3.1194_22.peg.
- D-Fructose 1,6-bisphosphate <-> Dihydroxyacetone phosphate + Glyceraldehyde 3-phosphate in the cytosol. Fructose-Bisphosphate Aldolase (EC 4.1.2.13), encoded by 1156996.3.1604_5.peg or 1156996.3.2086_4.peg.
- Dihydroxyacetone phosphate <-> Glyceraldehyde 3-phosphate in the cytosol. Triose-Phosphate Isomerase (EC 5.3.1.1), encoded by 1156996.3.282_45.peg.
- Glyceraldehyde 3-phosphate + Nicotinamide adenine dinucleotide + hydrogenphosphate <-> 3-Phospho-D-glyceroyl phosphate + proton + Nicotinamide adenine dinucleotide - reduced in the cytosol. Glyceraldehyde-3-Phosphate Dehydrogenase (EC 1.2.1.12, 1.2.1.59), no gene assigned.
- 3-Phospho-D-glyceroyl phosphate + Water -> 3-Phospho-D-glycerate + proton + hydrogenphosphate in the cytosol. Acylphosphatase (EC 3.6.1.7), encoded by SUW_RS08350.
- 3-Phospho-D-glycerate + ATP <-> 3-Phospho-D-glyceroyl phosphate + ADP in the cytosol. Phosphoglycerate Kinase (EC 2.7.2.3), encoded by 1156996.3.281_30.peg.
- Glyceraldehyde 3-phosphate + Nicotinamide adenine dinucleotide phosphate + hydrogenphosphate <-> 3-Phospho-D-glyceroyl phosphate + proton + Nicotinamide adenine dinucleotide phosphate - reduced in the cytosol. D-Glyceraldehyde-3-phosphate:NADP+ oxidoreductase(phosphorylating) (EC 1.2.1.13, 1.2.1.59), encoded by 1156996.3.1417_12.peg.
- D-Glycerate 2-phosphate <-> 3-Phospho-D-glycerate in the cytosol. Phosphoglycerate Mutase (EC 5.4.2.1, 5.4.2.11, 5.4.2.12), encoded by 1156996.3.1897_33.peg or 1156996.3.283_34.peg.
- D-Fructose 1,6-bisphosphate + Water -> D-Fructose 6-phosphate + hydrogenphosphate in the cytosol. Fructose-Bisphosphatase (EC 3.1.3.11), encoded by 1156996.3.1995_9.peg.
- D-Glucose 6-phosphate <-> D-Fructose 6-phosphate in the cytosol. Glucose-6-Phosphate Isomerase (EC 5.3.1.9), encoded by 1156996.3.393_27.peg.
- D-Glucose 1-phosphate <-> D-Glucose 6-phosphate in the cytosol. Phosphoglucomutase (EC 5.4.2.2, 5.4.2.5, 5.4.2.8), no gene assigned.
- Water + Salicin 6-phosphate -> 2-(Hydroxymethyl)phenol + beta-D-glucose 6-phosphate in the cytosol. Salicin 6 phosphate glucohydrolase (EC 3.2.1.86), encoded by SUW_RS16505.
- Arbutin 6-phosphate + Water -> D-Glucose 6-phosphate + Hydroquinone in the cytosol. Arbutin 6-phosphate glucohydrolase (EC 3.2.1.86), encoded by SUW_RS16505.
- Arbutin 6-phosphate + Water -> beta-D-glucose 6-phosphate + Hydroquinone in the cytosol. Arbutin 6-phosphate glucohydrolase (EC 3.2.1.86), encoded by SUW_RS16505.
- Ethanol + Nicotinamide adenine dinucleotide <-> Acetaldehyde + proton + Nicotinamide adenine dinucleotide - reduced in the cytosol. alcohol dehydrogenase (ethanol) (EC 1.1.1.1, 1.1.1.71), encoded by SUW_RS15510 or SUW_RS15965 or SUW_RS04690.
- Acetaldehyde + Water + Nicotinamide adenine dinucleotide -> Acetate + 2 proton + Nicotinamide adenine dinucleotide - reduced in the cytosol. Aldehyde Dehydrogenase (Acetaldehyde, NAD) (EC 1.2.1.3, 1.2.1.5), encoded by SUW_RS11335 or SUW_RS12250.
- Acetate + ATP + Coenzyme A -> Acetyl-CoA + AMP + Diphosphate in the cytosol. Acetyl Coenzyme A Synthetase (EC 6.2.1.1), encoded by SUW_RS10215.
- S-Acetyldihydrolipoamide + Coenzyme A <-> Acetyl-CoA + dihydrolipoamide in the cytosol. pyruvate dehydrogenase (dihydrolipoamide) reversible (EC 2.3.1.12), encoded by SUW_RS06795.
- dihydrolipoamide + Nicotinamide adenine dinucleotide -> proton + lipoamide + Nicotinamide adenine dinucleotide - reduced in the cytosol. pyruvate dehydrogenase (dihydrolipoamide dehydrogenase) (EC 1.8.1.4), encoded by SUW_RS09215 or SUW_RS06800 or SUW_RS04595.
- Acetaldehyde + Thiamine diphosphate <-> Hydroxy ethyl Thiamin diphosphate in the cytosol. Thiamin diphosphate carboxylase, encoded by SUW_RS16155.
- D-Glyceraldehyde + Water + Nicotinamide adenine dinucleotide -> D-glycerate + 2 proton + Nicotinamide adenine dinucleotide - reduced in the cytosol. aldehyde dehydrogenase D glyceraldehyde NAD, encoded by SUW_RS12250 or SUW_RS11335.
- 6-Phospho-beta-D-glucosyl-(1,4)-D-glucose + Water -> D-Glucose 6-phosphate + D-glucose in the cytosol. 6-phospho-beta-glucosidase (EC 3.2.1.86), encoded by SUW_RS16505.
- beta D-glucose <-> D-glucose in the cytosol. aldose 1-epimerase (glucose), reversible (EC 5.1.3.3), encoded by SUW_RS13325.
- ATP + D-glucose -> ADP + D-Glucose 6-phosphate + proton in the cytosol. Hexokinase (D-Glucose:ATP) (EC 2.7.1.1, 2.7.1.2), encoded by SUW_RS09355.
- D-Glycerate 2-phosphate <-> Water + Phosphoenolpyruvate in the cytosol. Enolase (EC 4.2.1.11), encoded by 1156996.3.284_3.peg.
- ADP + proton + Phosphoenolpyruvate -> ATP + Pyruvate in the cytosol. Pyruvate Kinase (EC 2.7.1.40), encoded by 1156996.3.1193_36.peg.
- L-lactate + Nicotinamide adenine dinucleotide <-> proton + Nicotinamide adenine dinucleotide - reduced + Pyruvate in the cytosol. L-Lactate Dehydrogenase (EC 1.1.1.27), encoded by SUW_RS16385 or SUW_RS14610.
- ATP + D-Fructose 1-phosphate -> ADP + D-Fructose 1,6-bisphosphate + proton in the cytosol. fructose-1-phosphate kinase (EC 2.7.1.56), encoded by SUW_RS12635 and SUW_RS05230.
- ATP + beta D-glucose -> ADP + beta-D-glucose 6-phosphate + proton in the cytosol. ATPD-glucose 6-phosphotransferase (EC 2.7.1.1), encoded by SUW_RS09355.
- ATP + D-Tagatose 6-phosphate -> ADP + proton + D-Tagatose 1,6-biphosphate in the cytosol. Phosphofructokinase (EC 2.7.1.11), encoded by (SUW_RS05230 and SUW_RS12635) or SUW_RS10045.